model_PCC7942_SER_SOLARIS (yazid-hoblos/SOLARIS): tRNA charging
Organism: an organism or community that the file does not name
20 reactions and 25 genes.
The model file names no subsystems; reactions are grouped by the subsystem or pathway that their identifiers have in BiGG, VMH, KEGG or MetaCyc, so a group may be only a fragment of its pathway.

- ATP + TRNA(Tyr) + L-Tyrosine -> AMP + Diphosphate + L-Tyrosyl-tRNA(Tyr) in the cytosol. Tyrosyl-tRNA synthetase (EC 6.1.1.1), encoded by SYNPCC7942_RS13060.
- ATP + L-Glutamine + TRNA(Gln) -> AMP + L-Glutaminyl-tRNA(Gln) + Diphosphate in the cytosol. Glutaminyl-tRNA synthetase (EC 6.1.1.18), encoded by SYNPCC7942_RS00590 and gatA [SYNPCC7942_RS10735] and SYNPCC7942_RS11805 and SYNPCC7942_RS12160.
- ATP + L-Methionine + TRNA(Met) -> AMP + L-Methionyl-tRNA (Met) + Diphosphate in the cytosol. Methionyl-tRNA synthetase (EC 6.1.1.10), encoded by SYNPCC7942_RS05845.
- 10-Formyltetrahydrofolate + L-Methionyl-tRNA (Met) -> N-Formylmethionyl-tRNA + H+ + 5,6,7,8-Tetrahydrofolate in the cytosol. Methionyl-tRNA formyltransferase (EC 2.1.2.9), encoded by SYNPCC7942_RS10695.
- ATP + L-Serine + TRNA(Ser) -> AMP + Diphosphate + L-Seryl-tRNA(Ser) in the cytosol. Seryl-tRNA synthetase (EC 6.1.1.11), encoded by SYNPCC7942_RS02295.
- ATP + L-Proline + TRNA(Pro) -> AMP + Diphosphate + L-Prolyl-tRNA(Pro) in the cytosol. Prolyl-tRNA synthetase (EC 6.1.1.15), encoded by SYNPCC7942_RS09940.
- ATP + Glycine + TRNA(Gly) -> AMP + Glycyl-tRNA(Gly) + Diphosphate in the cytosol. Glycyl-tRNA synthetase (EC 6.1.1.14), encoded by SYNPCC7942_RS00095 and SYNPCC7942_RS12485.
- ATP + L-Cysteine + TRNA(Cys) -> AMP + L-Cysteinyl-tRNA(Cys) + Diphosphate in the cytosol. Cysteinyl-tRNA synthetase (EC 6.1.1.16, 6.1.1.15), encoded by SYNPCC7942_RS08475.
- L-Arginine + ATP + TRNA(Arg) -> AMP + L-Arginyl-tRNA(Arg) + Diphosphate in the cytosol. Arginyl-tRNA synthetase (EC 6.1.1.19), encoded by SYNPCC7942_RS08055.
- ATP + TRNA(Trp) + L-Tryptophan -> AMP + Diphosphate + L-Tryptophanyl-tRNA(Trp) in the cytosol. Tryptophanyl-tRNA synthetase (EC 6.1.1.2), encoded by SYNPCC7942_RS06690.
- ATP + L-Histidine + TRNA(His) -> AMP + L-Histidyl-tRNA(His) + Diphosphate in the cytosol. Histidyl-tRNA synthetase (EC 6.1.1.21), encoded by SYNPCC7942_RS11500.
- ATP + L-Phenylalanine + TRNA(Phe) -> AMP + L-Phenylalanyl-tRNA(Phe) + Diphosphate in the cytosol. Phenylalanyl-tRNA synthetase (EC 6.1.1.20), encoded by SYNPCC7942_RS06615 and SYNPCC7942_RS10470.
- L-Asparagine + ATP + TRNA Asn C10H17O10PR2 -> AMP + L-Asparaginyl-tRNA(Asn) + Diphosphate in the cytosol. Asparaginyl-tRNA synthetase (EC 6.1.1.22), encoded by SYNPCC7942_RS04290.
- L-Aspartate + ATP + TRNA(Asp) -> AMP + L-Aspartyl-tRNA(Asp) + Diphosphate in the cytosol. Aspartyl-tRNA synthetase (EC 6.1.1.12, 6.1.1.23), encoded by SYNPCC7942_RS06715.
- ATP + L-Threonine + TRNA(Thr) -> AMP + Diphosphate + L-Threonyl-tRNA(Thr) in the cytosol. Threonyl-tRNA synthetase (EC 6.1.1.3), encoded by SYNPCC7942_RS13275.
- ATP + L-Leucine + TRNA(Leu) -> AMP + L-Leucyl-tRNA(Leu) + Diphosphate in the cytosol. Leucyl-tRNA synthetase (EC 6.1.1.4), encoded by SYNPCC7942_RS09745.
- ATP + L-Isoleucine + TRNA(Ile) -> AMP + L-Isoleucyl-tRNA(Ile) + Diphosphate in the cytosol. Isoleucyl-tRNA synthetase (EC 6.1.1.5), encoded by SYNPCC7942_RS12380.
- ATP + L-Lysine + TRNA(Lys) -> AMP + L-Lysine-tRNA (Lys) + Diphosphate in the cytosol. Lysyl-tRNA synthetase (EC 6.1.1.6), encoded by SYNPCC7942_RS12270.
- L-Alanine + ATP + TRNA(Ala) -> L-Alanyl-tRNA(Ala) + AMP + Diphosphate in the cytosol. Alanyl-tRNA synthetase (EC 6.1.1.7), encoded by SYNPCC7942_RS04515.
- ATP + TRNA(Val) + L-Valine -> AMP + Diphosphate + L-Valyl-tRNA(Val) in the cytosol. Valyl-tRNA synthetase (EC 6.1.1.9), encoded by SYNPCC7942_RS03010.